One subsystem of AGORA2 Leuconostoc citreum KM20, a genome-scale metabolic model of Leuconostoc citreum KM20, version 2.01: 56 reactions and 24 genes.
Reactions are grouped by the subsystem they have in other AGORA2 strains.

reaction | equation | compartment | EC | gene rule | PMID
CDP-glycerol polyglycerophosphate glycerophosphotransferase | N-Acetyl-beta-D-mannosaminyl-1,4-N-acetyl-D- glucosaminyldiphosphoundecaprenol + 45 CDPglycerol ⇌ 45 CMP + 45 H+ + Prenol-45n teichoic acid | cytoplasm | - | unknown gene and LCK_RS06790 | -
D-alanine-polyphosphoribitol ligase | 45 D-alanine + 45 ATP + Prenol-45n teichoic acid → 45 AMP + 45 H2O + 45 Diphosphate + Prenol-45n teichoic acid-alanine substituted | cytoplasm | - | LCK_RS06320 and LCK_RS06330 and LCK_RS06325 and LCK_RS06315 | -
Teichoic acid D-alanine substituted export | Peptidoglycan polymer (n-1 subunits) + Prenol-45n teichoic acid-alanine substituted ⇌ glycerol teichoic acid (n=45), linked, D-ala substituted + Undecaprenyl phosphate | cytoplasm | - | LCK_RS06795 and LCK_RS06800 | -
UDP-N-acetylglucosamine:undecaprenylphosphate N-acetylglucosamine -1-phosphate transferase | UDP-N-acetyl-alpha-D-glucosamine(2-) + Undecaprenyl phosphate → UMP + Undecaprenyl diphospho N-acetyl-glucosamine | cytoplasm | 2.7.8.33 | - | -
Minor teichoic acid synthesis (n=30) | H2O + 30 UDP-N-acetyl-D-galactosamine(2-) + 30 UDPglucose ⇌ minor teichoic acid (acetylgalactosamine glucose phosphate, n=30) + 30 UDP + 30 UMP | cytoplasm | - | - | -
phospho-N-acetylmuramoyl-pentapeptide-transferase (gamma-glutamate) | UDP-N-acetylmuramoyl-L-alanyl-gamma-D-glutamyl-L-lysyl-D-alanyl-D-alanine + Undecaprenyl phosphate → Undecaprenyl-diphospho-N-acetylmuramoyl-L-alanyl-gamma-D-glutamyl-L-lysyl-D-alanyl-D-alanine + UMP | cytoplasm | 2.7.8.13 | LCK_RS02755 | -
UDP-N-acetylglucosamine-N-acetylmuramyl-(pentapeptide)pyrophosphoryl-undecaprenol N-acetylglucosamine transferase | Undecaprenyl-diphospho-N-acetylmuramoyl-L-alanyl-gamma-D-glutamyl-L-lysyl-D-alanyl-D-alanine + UDP-N-acetyl-alpha-D-glucosamine(2-) → H+ + Undecaprenyl-diphospho-N-acetylmuramoyl-(N-acetylglucosamine)-L-alanyl-gamma-D-glutamyl-L-lysyl-D-alanyl-D-alanine + UDP | cytoplasm | 2.4.1.227 | LCK_RS02765 | -
glutamine synthetase (uaaGgla) | ATP + Ammonium + Undecaprenyl-diphospho-N-acetylmuramoyl-(N-acetylglucosamine)-L-alanyl-gamma-D-glutamyl-L-lysyl-D-alanyl-D-alanine → ADP + H+ + phosphate + Undecaprenyl-diphospho-N-acetylmuramoyl-(N-acetylglucosamine)-L-alanyl-D-isoglutaminyl-L-lysyl-D-alanyl-D-alanine | cytoplasm | 6.3.1.2 | LCK_RS05755 | -
phospho-N-acetylmuramoyl-pentapeptide-transferase (meso-2,6-diaminopimelate) | Undecaprenyl phosphate + UDP-N-acetylmuramoyl-L-alanyl-D-glutamyl-meso-2,6-diaminopimeloyl-D-alanyl-D-alanine → Undecaprenyl-diphospho-N-acetylmuramoyl-L-alanyl-D-glutamyl-meso-2,6-diaminopimeloyl-D-alanyl-D-alanine + UMP | cytoplasm | 2.7.8.13 | LCK_RS02755 | -
UDP-N-acetylglucosamine-N-acetylmuramyl-(pentapeptide)pyrophosphoryl-undecaprenol N-acetylglucosamine transferase | UDP-N-acetyl-alpha-D-glucosamine(2-) + Undecaprenyl-diphospho-N-acetylmuramoyl-L-alanyl-D-glutamyl-meso-2,6-diaminopimeloyl-D-alanyl-D-alanine → H+ + Undecaprenyl-diphospho-N-acetylmuramoyl-(N-acetylglucosamine)-L-ala-D-glu-meso-2,6-diaminopimeloyl-D-ala-D-ala + UDP | cytoplasm | 2.4.1.227 | LCK_RS02765 | -
glutamine synthetase (uaagmda) | ATP + Ammonium + Undecaprenyl-diphospho-N-acetylmuramoyl-(N-acetylglucosamine)-L-ala-D-glu-meso-2,6-diaminopimeloyl-D-ala-D-ala → ADP + H+ + phosphate + Undecaprenyl-diphospho-N-acetylmuramoyl-(N-acetylglucosamine)-L-alanyl-D-glutaminyl-meso-2,6-diaminopimeloyl-D-alanyl-D-alanine | cytoplasm | 6.3.1.2 | LCK_RS05755 | -
Peptidoglycan subunit synthesis | Peptidoglycan polymer (n-1 subunits) + H+ + Undecaprenyl-diphospho-N-acetylmuramoyl-(N-acetylglucosamine)-L-ala-D-glu-meso-2,6-diaminopimeloyl-D-ala-D-ala → Peptidoglycan polymer (n subunits) + CO2 + Undecaprenyl diphosphate | cytoplasm | - | LCK_RS05120 or LCK_RS03110 | -
undecaprenyl-diphosphatase | H2O + Undecaprenyl diphosphate → H+ + phosphate + Undecaprenyl phosphate | cytoplasm | 3.6.1.27 | LCK_RS08475 | -
Teichoic acid glucose substituted export | Peptidoglycan polymer (n-1 subunits) + Prenol-45n teichoic acid-glucose substituted ⇌ glycerol teichoic acid (n=45), linked, glucose substituted + Undecaprenyl phosphate | cytoplasm | - | LCK_RS06800 and LCK_RS06795 | -
Teichoic acid unsubstituted export | Peptidoglycan polymer (n-1 subunits) + Prenol-45n teichoic acid ⇌ glycerol teichoic acid (n=45), linked, unsubstituted + Undecaprenyl phosphate | cytoplasm | - | LCK_RS06800 and LCK_RS06795 | -
Polyglycerol-phosphate alpha-glucosyltransferase | Prenol-45n teichoic acid + 45 UDPglucose ⇌ 45 H+ + Prenol-45n teichoic acid-glucose substituted + 45 UDP | cytoplasm | - | LCK_RS08345 or LCK_RS07405 | -
glucosamine-1-phosphate N-acetyltransferase | Acetyl-CoA + D-Glucosamine 1-phosphate → N-Acetyl-D-glucosamine 1-phosphate + CoA + H+ | cytoplasm | 2.3.1.157 | LCK_RS06900 and LCK_RS06900 | -
glutamine synthetase (uaaAgld) | ATP + Ammonium + Undecaprenyl-diphospho-N-acetylmuramoyl-(N-acetylglucosamine)-L-alanyl-D-glutamyl-L-lysyl-D-alanyl-D-alanine → ADP + H+ + phosphate + Undecaprenyl-diphospho-N-acetylmuramoyl-(N-acetylglucosamine)-L-alanyl-D-glutaminyl-L-lysyl-D-alanyl-D-alanine | cytoplasm | 6.3.1.2 | LCK_RS05755 | -
Hexadecanoyl(palmitoyl)-glycerol-3-phosphate O-acyltransferase | Glycerol 3-phosphate + fa6coa,Iso-C16:0 CoA Isohexadecanoyl-CoA ⇌ 1-hexadecanoyl-sn-glycerol 3-phosphate + CoA | cytoplasm | - | LCK_RS02360 and LCK_RS05670 | -
phosphoglucosamine mutase | D-Glucosamine 1-phosphate ⇌ D-Glucosamine 6-phosphate | cytoplasm | 5.4.2.10 | LCK_RS06605 | -
Stearoyl-glycerol-3-phosphate O-acyltransferase | Glycerol 3-phosphate + Stearoyl-CoA (n-C18:0CoA) → 1-octadecanoyl-sn-glycerol 3-phosphate + CoA | cytoplasm | - | LCK_RS05670 and LCK_RS02360 | -
Tetradecanoyl-CoA(myristoyl)-glycerol-3-phosphate O-acyltransferase | Glycerol 3-phosphate + Tetradecanoyl-CoA (n-C14:0CoA) ⇌ 1-tetradecanoyl-sn-glycerol 3-phosphate + CoA | cytoplasm | - | LCK_RS02360 and LCK_RS05670 | -
DTDP-4-Dehydrorhamnose 3, 5-Epimerase | dTDP-4-dehydro-6-deoxy-alpha-D-glucose(2-) → dTDP-4-dehydro-6-deoxy-L-mannose(2-) | cytoplasm | 5.1.3.13 | LCK_RS06105 | -
myristoyl-lipoteichoic acid synthesis (n=24), linked, unsubstituted | 24 CDPglycerol + Diglucosyl-1,2 dimyristoylglycerol ⇌ 24 CMP + 24 H+ + Myristoyllipoteichoic acid (n=24), linked, unsubstituted | cytoplasm | 2.7.8.12 | LCK_RS06790 | -
Myristoyl-lipoteichoic acid synthesis n=24 linked glucose substituted | Myristoyllipoteichoic acid (n=24), linked, unsubstituted + 24 UDPglucose ⇌ 24 H+ + Myristoyllipoteichoic acid (n=24), linked, glucose substituted + 24 UDP | cytoplasm | - | LCK_RS07405 or LCK_RS08345 | -
Myristoyl-lipoteichoic acid synthesis n=24 unlinked D-alanine substituted | 24 D-alanine + 24 ATP + Myristoyllipoteichoic acid (n=24), linked, unsubstituted → 24 AMP + 24 H2O + Myristoyllipoteichoic acid (n=24), linked, D-alanine substituted + 24 Diphosphate | cytoplasm | - | LCK_RS06315 | -
palmitoyl-lipoteichoic acid synthesis (n=24), linked, unsubstituted | 24 CDPglycerol + Diglucosyl-1,2 dipalmitoylglycerol ⇌ 24 CMP + 24 H+ + Palmitoyllipoteichoic acid (n=24), linked, unsubstituted | cytoplasm | 2.7.8.12 | LCK_RS06790 | -
Palmitoyl-lipoteichoic acid synthesis n=24 linked glucose substituted | Palmitoyllipoteichoic acid (n=24), linked, unsubstituted + 24 UDPglucose ⇌ 24 H+ + Palmitoyllipoteichoic acid (n=24), linked, glucose substituted + 24 UDP | cytoplasm | - | LCK_RS07405 or LCK_RS08345 | -
Palmitoyl-lipoteichoic acid synthesis n=24 unlinked D-alanine substituted | 24 D-alanine + 24 ATP + Palmitoyllipoteichoic acid (n=24), linked, unsubstituted → 24 AMP + 24 H2O + Palmitoyllipoteichoic acid (n=24), linked, D-alanine substituted + 24 Diphosphate | cytoplasm | - | LCK_RS06315 | -
stearoyl-lipoteichoic acid synthesis (n=24), linked, unsubstituted | 24 CDPglycerol + Diglucosyl-1,2 distearoylglycerol ⇌ 24 CMP + 24 H+ + Stearoyllipoteichoic acid (n=24), linked, unsubstituted | cytoplasm | 2.7.8.12 | LCK_RS06790 | -
Stearoyl-lipoteichoic acsd synthesis n=24 linked glucose substituted | Stearoyllipoteichoic acid (n=24), linked, unsubstituted + 24 UDPglucose ⇌ 24 H+ + Stearoyllipoteichoic acid (n=24), linked, glucose substituted + 24 UDP | cytoplasm | - | LCK_RS08345 or LCK_RS07405 | -
Stearoyl-lipoteichoic acid synthesis n=24 unlinked D-alanine substituted | 24 D-alanine + 24 ATP + Stearoyllipoteichoic acid (n=24), linked, unsubstituted → 24 AMP + 24 H2O + 24 Diphosphate + Stearoyllipoteichoic acid (n=24), linked, D-alanine substituted | cytoplasm | - | LCK_RS06315 | -
anteisopentadecanoyl-lipoteichoic acid synthesis (n=24), linked, unsubstituted | 24 CDPglycerol + Diglucosyl-1,2 dianteisopentadecanoylglycerol ⇌ Anteisopentadecanoyllipoteichoic acid (n=24), linked, unsubstituted + 24 CMP + 24 H+ | cytoplasm | 2.7.8.12 | LCK_RS06790 | -
Anteisopentadecanoyl-lipoteichoic acid synthesis n=24 linked glucose substituted | Anteisopentadecanoyllipoteichoic acid (n=24), linked, unsubstituted + 24 UDPglucose ⇌ Anteisopentadecanoyllipoteichoic acid (n=24), linked, glucose substituted + 24 H+ + 24 UDP | cytoplasm | - | LCK_RS08345 or LCK_RS07405 | -
Anteisopentadecanoyl-lipoteichoic acid synthesis n=24 unlinked D-alanine substituted | Anteisopentadecanoyllipoteichoic acid (n=24), linked, unsubstituted + 24 D-alanine + 24 ATP → Anteisopentadecanoyllipoteichoic acid (n=24), linked, D-alanine substituted + 24 AMP + 24 H2O + 24 Diphosphate | cytoplasm | - | LCK_RS06315 | -
anteisoheptadecanoyl-lipoteichoic acid synthesis (n=24), linked, unsubstituted | 24 CDPglycerol + Diglucosyl-1,2 dianteisoheptadecanoylglycerol ⇌ Anteisoheptadecanoyllipoteichoic acid (n=24), linked, unsubstituted + 24 CMP + 24 H+ | cytoplasm | 2.7.8.12 | LCK_RS06790 | -
Anteisoheptadecanoyl-lipoteichoic acid synthesis n=24 linked glucose substituted | Anteisoheptadecanoyllipoteichoic acid (n=24), linked, unsubstituted + 24 UDPglucose ⇌ Anteisoheptadecanoyllipoteichoic acid (n=24), linked, glucose substituted + 24 H+ + 24 UDP | cytoplasm | - | LCK_RS08345 or LCK_RS07405 | -
Anteisoheptadecanoyl-lipoteichoic acid synthesis n=24 unlinked D-alanine substituted | Anteisoheptadecanoyllipoteichoic acid (n=24), linked, unsubstituted + 24 D-alanine + 24 ATP → Anteisoheptadecanoyllipoteichoic acid (n=24), linked, D-alanine substituted + 24 AMP + 24 H2O + 24 Diphosphate | cytoplasm | - | LCK_RS06315 | -
isotetradecanoyl-lipoteichoic acid synthesis (n=24), linked, unsubstituted | 24 CDPglycerol + Diglucosyl-1,2 diisotetradecanoylglycerol ⇌ 24 CMP + 24 H+ + Isotetradecanoyllipoteichoic acid (n=24), linked, unsubstituted | cytoplasm | 2.7.8.12 | LCK_RS06790 | -
Isotetradecanoyl-lipoteichoic acid synthesis n=24 linked glucose substituted | Isotetradecanoyllipoteichoic acid (n=24), linked, unsubstituted + 24 UDPglucose ⇌ 24 H+ + Isotetradecanoyllipoteichoic acid (n=24), linked, glucose substituted + 24 UDP | cytoplasm | - | LCK_RS07405 or LCK_RS08345 | -
Isotetradecanoyl-lipoteichoic acid synthesis n=24 unlinked D-alanine substituted | 24 D-alanine + 24 ATP + Isotetradecanoyllipoteichoic acid (n=24), linked, unsubstituted → 24 AMP + 24 H2O + Isotetradecanoyllipoteichoic acid (n=24), linked, D-alanine substituted + 24 Diphosphate | cytoplasm | - | LCK_RS06315 | -
isopentadecanoyl-lipoteichoic acid synthesis (n=24), linked, unsubstituted | 24 CDPglycerol + Diglucosyl-1,2 diisopentadecanoylglycerol ⇌ 24 CMP + 24 H+ + Isopentadecanoyllipoteichoic acid (n=24), linked, unsubstituted | cytoplasm | 2.7.8.12 | LCK_RS06790 | -
Isopentadecanoyl-lipoteichoic acid synthesis n=24 linked glucose substituted | Isopentadecanoyllipoteichoic acid (n=24), linked, unsubstituted + 24 UDPglucose ⇌ 24 H+ + Isopentadecanoyllipoteichoic acid (n=24), linked, glucose substituted + 24 UDP | cytoplasm | - | LCK_RS07405 or LCK_RS08345 | -
Isopentadecanoyl-lipoteichoic acid synthesis n=24 unlinked D-alanine substituted | 24 D-alanine + 24 ATP + Isopentadecanoyllipoteichoic acid (n=24), linked, unsubstituted → 24 AMP + 24 H2O + Isopentadecanoyllipoteichoic acid (n=24), linked, D-alanine substituted + 24 Diphosphate | cytoplasm | - | LCK_RS06315 | -
isohexadecanoyl-lipoteichoic acid synthesis (n=24), linked, unsubstituted | 24 CDPglycerol + Diglucosyl-1,2 diisohexadecanoylglycerol ⇌ 24 CMP + 24 H+ + Isohexadecanoyllipoteichoic acid (n=24), linked, unsubstituted | cytoplasm | 2.7.8.12 | LCK_RS06790 | -
Isohexadecanoyl-lipoteichoic acid synthesis n=24 linked glucose substituted | Isohexadecanoyllipoteichoic acid (n=24), linked, unsubstituted + 24 UDPglucose ⇌ 24 H+ + Isohexadecanoyllipoteichoic acid (n=24), linked, glucose substituted + 24 UDP | cytoplasm | - | LCK_RS07405 or LCK_RS08345 | -
Isohexadecanoyl-lipoteichoic acid synthesis n=24 unlinked D-alanine substituted | 24 D-alanine + 24 ATP + Isohexadecanoyllipoteichoic acid (n=24), linked, unsubstituted → 24 AMP + 24 H2O + Isohexadecanoyllipoteichoic acid (n=24), linked, D-alanine substituted + 24 Diphosphate | cytoplasm | - | LCK_RS06315 | -
isoheptadecanoyl-lipoteichoic acid synthesis (n=24), linked, unsubstituted | 24 CDPglycerol + Diglucosyl-1,2 diisoheptadecanoylglycerol ⇌ 24 CMP + 24 H+ + Isoheptadecanoyllipoteichoic acid (n=24), linked, unsubstituted | cytoplasm | 2.7.8.12 | LCK_RS06790 | -
Isoheptadecanoyl-lipoteichoic acid synthesis n=24 linked glucose substituted | Isoheptadecanoyllipoteichoic acid (n=24), linked, unsubstituted + 24 UDPglucose ⇌ 24 H+ + Isoheptadecanoyllipoteichoic acid (n=24), linked, glucose substituted + 24 UDP | cytoplasm | - | LCK_RS07405 or LCK_RS08345 | -
Isoheptadecanoyl-lipoteichoic acid synthesis n=24 unlinked D-alanine substituted | 24 D-alanine + 24 ATP + Isoheptadecanoyllipoteichoic acid (n=24), linked, unsubstituted → 24 AMP + 24 H2O + Isoheptadecanoyllipoteichoic acid (n=24), linked, D-alanine substituted + 24 Diphosphate | cytoplasm | - | LCK_RS06315 | -
UDP-N-acetylenolpyruvoylglucosamine reductase | H+ + NADPH + UDP-N-acetyl-3-O-(1-carboxyvinyl)-D-glucosamine → NADP+ + UDP-N-acetylmuramate | cytoplasm | 1.1.1.158 | LCK_RS06625 | -
UDP-N-acetylmuramoyl-L-alanine synthetase | L-alanine + ATP + UDP-N-acetylmuramate → ADP + H+ + phosphate + UDP-N-acetylmuramoyl-L-alanine | cytoplasm | 6.3.2.8 | LCK_RS05775 | -
UDP-N-acetylmuramoyl-L-alanyl-D-glutamate synthetase | ATP + D-Glutamate + UDP-N-acetylmuramoyl-L-alanine → ADP + H+ + phosphate + UDP-N-acetylmuramoyl-L-alanyl-D-glutamate | cytoplasm | 6.3.2.9 | LCK_RS02760 | -
UDP-N-acetylmuramoyl-L-alanyl-D-glutamyl-meso-2,6-diaminopimelate synthetase | meso-2,6-Diaminoheptanedioate + ATP + UDP-N-acetylmuramoyl-L-alanyl-D-glutamate → ADP + H+ + phosphate + UDP-N-acetylmuramoyl-L-alanyl-D-gamma-glutamyl-meso-2,6-diaminopimelate | cytoplasm | 6.3.2.13 | - | -
UDP-N-acetylmuramoyl-L-alanyl-D-glutamyl-meso-2,6-diaminopimeloyl-D-alanyl-D-alanine synthetase | D-Alanyl-D-alanine + ATP + UDP-N-acetylmuramoyl-L-alanyl-D-gamma-glutamyl-meso-2,6-diaminopimelate → ADP + H+ + phosphate + UDP-N-acetylmuramoyl-L-alanyl-D-glutamyl-meso-2,6-diaminopimeloyl-D-alanyl-D-alanine | cytoplasm | 6.3.2.15 | - | -
Undecaprenyl diphosphate synthase | Farnesyl diphosphate + 8 Isopentenyl diphosphate → 8 Diphosphate + Undecaprenyl diphosphate | cytoplasm | 2.5.1.31 | LCK_RS03265 | -

Subsystem: Cell wall biosynthesis